Pathway: Ribosome biogenesis in eukaryotes - Pseudomonas aeruginosa PAO1-VE13
KEGG pathway paev03008
Organism: Pseudomonas aeruginosa PAO1-VE13 (Prokaryotes > Bacteria > other Gammaproteobacteria > Pseudomonas)
Projected from a reference pathway through KEGG orthologs, so not all of it need apply to this organism.
Class: Genetic Information Processing > Translation

Genes
* rnc (N297_796): ribonuclease III [K03685; EC 3.1.26.3]
* N297_5123: exonuclease family protein [K13288; EC 3.1.-.-]
* N297_4946: RIO1 family protein [K07178; EC 2.7.11.1]
